AGORA2 Enterococcus faecium UAA716: Pentose and glucuronate interconversions
Organism: Enterococcus faecium UAA716
11 reactions and 10 genes.

- L-arabinitol + NADP+ <-> L-arabinose + H+ + NADPH in the cytosol. L-arabinitol:NADP oxidoreductase (EC 1.1.1.21), encoded by SK1_RS13495.
- L-arabinose <-> L-Ribulose in the cytosol. L-arabinose isomerase (EC 5.3.1.4), encoded by SK1_RS15635.
- D-glucuronate <-> D-Fructuronate in the cytosol. glucuronate isomerase (D-glucuronate) (EC 5.3.1.12), encoded by SK1_RS08830.
- D-Mannonate + NAD+ <-> D-Fructuronate + H+ + NADH in the cytosol. Mannonate oxidoreductase (EC 1.1.1.57), encoded by SK1_RS11695.
- D-Galacturonate <-> D-Tagaturonate in the cytosol. glucuronate isomerase (D-galacturonate) (EC 5.3.1.12), encoded by SK1_RS08830.
- D-Altronate + NAD+ <-> H+ + NADH + D-Tagaturonate in the cytosol. tagaturonate reductase (EC 1.1.1.58), encoded by SK1_RS08840.
- D-Mannonate -> 2-Dehydro-3-deoxy-D-gluconate + H2O in the cytosol. D-mannonate hydrolyase (EC 4.2.1.8), encoded by SK1_RS11700.
- 2-Dehydro-3-deoxy-D-gluconate + ATP -> 2-Dehydro-3-deoxy-D-gluconate 6-phosphate + ADP + H+ in the cytosol. 2-dehydro-3-deoxygluconokinase (EC 2.7.1.178, 2.7.1.45), encoded by SK1_RS04490.
- L-Ribulose 5-phosphate <-> L-Xylulose 5-phosphate in the cytosol. L-ribulose-5-phosphate 3-epimerase (EC 5.1.3.22, 5.-.-.-), encoded by 1157455.3.692_38.peg.
- L-Ribulose 5-phosphate <-> D-xylulose 5-phosphate(2-) in the cytosol. L-ribulose-phosphate 4-epimerase (EC 5.1.3.4), encoded by SK1_RS15640.
- ATP + L-xylulose <-> ADP + H+ + L-Xylulose 1-phosphate in the cytosol. Rhamnulokinase (EC 2.7.1.5), encoded by SK1_RS04455.

Genes: SK1_RS13495, SK1_RS15635, SK1_RS04490, SK1_RS08830, SK1_RS11695, SK1_RS11700, 1157455.3.692_38.peg, SK1_RS15640, SK1_RS04455, SK1_RS08840